One subsystem of Path2Models BMID000000141737, a genome-scale metabolic model of Francisella tularensis subsp. holarctica (strain FTNF002-00 / FTA): 17 reactions and 11 genes.
The model assigns no subsystems; reactions are grouped by the KEGG pathway of their KEGG reaction, so a group may be only a fragment of its pathway. Arrows are two-way because the pipeline did not curate directions.

reaction | equation | compartment | EC | gene rule | PMID
L-serine hydro-lyase (adding homocysteine; L-cystathionine-forming) | H2O + L-cystathionine dizwitterion <=> homocysteine zwitterion + L-serine | intracellular | 4.2.1.22 | FTA_1238 | -
L-Serine hydro-lyase | 2-aminoacrylic acid + H2O <=> L-serine | intracellular | 4.3.1.17 | FTA_1409 | -
ATP:L-aspartate 4-phosphotransferase | ATP + L-aspartate(1-) <=> 4-phosphonato-L-aspartic acid(2-) + ADP | intracellular | 2.7.2.4 | FTA_0521 | -
L-Aspartate-4-semialdehyde:NADP+ oxidoreductase (phosphorylating) | H(+) + 4-phosphonato-L-aspartic acid(2-) + NADPH <=> L-aspartate 4-semialdehyde + NADP(+) + phosphate | intracellular | 1.2.1.11 | FTA_0520 | -
L-Homoserine:NAD+ oxidoreductase | H(+) + NADH(2-) + L-aspartate 4-semialdehyde <=> L-homoserine zwitterion + NAD(+) | intracellular | 1.1.1.3 | FTA_0521 | -
L-homoserine:NADP+ oxidoreductase | H(+) + L-aspartate 4-semialdehyde + NADPH <=> L-homoserine zwitterion + NADP(+) | intracellular | 1.1.1.3 | FTA_0521 | -
Methylthioadenosine methylthioribohydrolase | adenine + 5-S-methyl-5-thio-alpha-D-ribofuranose <=> 5'-S-methyl-5'-thioadenosine + H2O | intracellular | 3.2.2.16, 3.2.2.9 | FTA_0491 | -
S-adenosylmethioninamine:putrescine 3-aminopropyltransferase | H(+) + spermidine(3+) + 5'-S-methyl-5'-thioadenosine <=> putrescine + S-adenosylmethioninaminium | intracellular | 2.5.1.16 | FTA_0525 | -
S-adenosyl-L-methionine carboxy-lyase [(5-deoxy-5-adenosyl)(3-aminopropyl)methylsulfonium-forming] | H(+) + S-adenosyl-L-methionine <=> CO(2) + S-adenosylmethioninaminium | intracellular | 4.1.1.50 | FTA_0524 | -
S-adenosylmethioninamine:spermidine 3-aminopropyltransferase | H(+) + 5'-S-methyl-5'-thioadenosine + spermine(4+) <=> spermidine(3+) + S-adenosylmethioninaminium | intracellular | 2.5.1.16, 2.5.1.22 | FTA_0525 | -
ATP:L-methionine S-adenosyltransferase | H2O + ATP + L-methionine zwitterion <=> diphosphate(3-) + S-adenosyl-L-methionine + phosphate | intracellular | 2.5.1.6 | FTA_1842 | -
S-Adenosyl-L-homocysteine homocysteinylribohydrolase | adenine + S-(5-deoxy-D-ribos-5-yl)-L-homocysteine zwitterion <=> S-adenosyl-L-homocysteine + H2O | intracellular | 3.2.2.9 | FTA_0491 | -
L-cysteate:2-oxoglutarate aminotransferase | 2-oxoglutarate + L-cysteate(1-) <=> 3-sulfonatopyruvate(2-) + L-glutamate | intracellular | 2.6.1.1 | FTA_0410 or FTA_0834 | -
3-sulfino-L-alanine:2-oxoglutarate aminotransferase | 2-oxoglutarate + 3-sulfino-L-alanine <=> 3-sulfinyl-pyruvate + L-glutamate | intracellular | 2.6.1.-, 2.6.1.1 | FTA_0410 or FTA_0834 | -
L-Cysteine:2-oxoglutarate aminotransferase | 2-oxoglutarate + L-cysteine zwitterion <=> 3-mercaptopyruvate + L-glutamate | intracellular | 2.6.1.1, 2.6.1.3 | FTA_0410 or FTA_0834 | -
L-cysteine:2-oxoglutarate aminotransferase | 2-oxoglutarate + L-cysteine zwitterion <=> 3-mercaptopyruvate + glutamate(1-) | intracellular | 2.6.1.1 | FTA_0410 or FTA_0834 | -
3-Sulfino-L-alanine 4-carboxy-lyase | H(+) + 3-sulfino-L-alanine <=> L-alanine zwitterion + sulfur dioxide | intracellular | 4.1.1.12 | FTA_0339 | -

Genes: FTA_1238, FTA_0521, FTA_0520, FTA_0491, FTA_0525, FTA_0524, FTA_1842, FTA_1409, FTA_0410, FTA_0834, FTA_0339

Subsystem: Cysteine and methionine metabolism